Cardiolipin Biosynthesis CL(i-13:0/15:0/18:0/i-24:0) (SMP0680158)

Organism: Rattus norvegicus
Category: Metabolite Pathway / Metabolic
Propagated by homology from SMP0232704

Summary
Cardiolipin (CL) is an important component of the inner mitochondrial membrane where it constitutes about 20% of the total lipid composition. It is essential for the optimal function of numerous enzymes that are involved in mitochondrial energy metabolism (Wikipedia). Cardiolipin biosynthesis occurs mainly in the mitochondria, but there also exists an alternative synthesis route for CDP-diacylglycerol that takes place in the endoplasmic reticulum. This second route may supplement this pathway. All membrane-localized enzymes are coloured dark green in the image. First, dihydroxyacetone phosphate (or glycerone phosphate) from glycolysis is used by the cytosolic enzyme glycerol-3-phosphate dehydrogenase [NAD(+)] to synthesize sn-glycerol 3-phosphate. Second, the mitochondrial outer membrane enzyme glycerol-3-phosphate acyltransferase esterifies an acyl-group to the sn-1 position of sn-glycerol 3-phosphate to form 1-acyl-sn-glycerol 3-phosphate (lysophosphatidic acid or LPA). Third, the enzyme 1-acyl-sn-glycerol-3-phosphate acyltransferase converts LPA into phosphatidic acid (PA or 1,2-diacyl-sn-glycerol 3-phosphate) by esterifying an acyl-group to the sn-2 position of the glycerol backbone. PA is then transferred to the inner mitochondrial membrane to continue cardiolipin synthesis. Fourth, magnesium-dependent phosphatidate cytidylyltransferase catalyzes the conversion of PA into CDP-diacylglycerol. Fifth, CDP-diacylglycerol--glycerol-3-phosphate 3-phosphatidyltransferase synthesizes phosphatidylglycerophosphate (PGP). Sixth, phosphatidylglycerophosphatase and protein-tyrosine phosphatase dephosphorylates PGP to form phosphatidylglycerol (PG). Last, cardiolipin synthase catalyzes the synthesis of cardiolipin by transferring a phosphatidyl group from a second CDP-diacylglycerol to PG. It requires a divalent metal cation cofactor.

References
PMID 15057822, PMID 22673903, PMID 15489334, PMID 15632090